One subsystem of Path2Models BMID000000141416, a genome-scale metabolic model of Enterococcus faecalis (strain ATCC 700802 / V583): 34 reactions and 50 genes.
The model assigns no subsystems; reactions are grouped by the KEGG pathway of their KEGG reaction, so a group may be only a fragment of its pathway. Arrows are two-way because the pipeline did not curate directions.

reaction | equation | compartment | EC | gene rule | PMID
acetyl-CoA:phosphate acetyltransferase | CoA + acetyl phosphate(2-) ⇌ acetyl-CoA(4-) + phosphate | intracellular | 2.3.1.8 | EF0949 or MetaCyc_GHI1_926_MONOMER | -
acetyl-CoA:enzyme N6-(dihydrolipoyl)lysine S-acetyltransferase | dihydrolipoylprotein + acetyl-CoA(4-) ⇌ CoA + [Dihydrolipoyllysine-residue acetyltransferase] S-acetyldihydrolipoyllysine | intracellular | 2.3.1.12 | EF1355 or EF1353 or EF1354 or EF1356 or EF1661 | -
R03270 | H(+) + [Dihydrolipoyllysine-residue acetyltransferase] S-acetyldihydrolipoyllysine + Thiamine diphosphate ⇌ 2-Hydroxyethyl-ThPP + Enzyme N6-(lipoyl)lysine | intracellular | 1.2.4.1 | EF1353 or EF1354 or EF1355 or EF1356 or EF1661 | -
pyruvate:thiamin diphosphate acetaldehydetransferase (decarboxylating) | H(+) + H(+) + pyruvate + Thiamine diphosphate ⇌ CO(2) + 2-Hydroxyethyl-ThPP | intracellular | 1.2.4.1, 2.2.1.6, 4.1.1.1 | EF1353 or EF1354 or EF1213 or EF1355 or EF1356 or EF1661 or MetaCyc_GHI1_1340_MONOMER or MetaCyc_GHI1_1341_MONOMER | -
oxaloacetate carboxy-lyase (pyruvate-forming) | H(+) + oxaloacetate ⇌ CO(2) + pyruvate | intracellular | 1.1.1.38, 1.1.1.40, 4.1.1.-, 4.1.1.3 | EF3317 or EF2456 or MetaCyc_GHI1_3241_MONOMER | -
(S)-malate:NAD+ oxidoreductase (decarboxylating) | NAD(+) + (S)-malate ⇌ NADH(2-) + CO(2) + pyruvate | intracellular | 1.1.1.38, 1.1.1.39, 1.1.1.40, 4.1.1.3 | EF3316 or EF1206 or MetaCyc_GHI1_3240_MONOMER or MetaCyc_GHI1_1195_MONOMER | -
(S)-Malate:NADP+ oxidoreductase(oxaloacetate-decarboxylating) | CO(2) + pyruvate + NADPH ⇌ NADP(+) + (S)-malate | intracellular | 1.1.1.38, 1.1.1.39, 1.1.1.40, 4.1.1.3 | EF1206 or MetaCyc_GHI1_3240_MONOMER | -
(S)-Lactate:oxaloacetate oxidoreductase | pyruvate + (S)-malate ⇌ (S)-lactate + oxaloacetate | intracellular | 1.1.99.7 | EF0255 or EF0641 | -
(S)-Lactate:NAD+ oxidoreductase | H(+) + NADH(2-) + pyruvate ⇌ (S)-lactate + NAD(+) | intracellular | 1.1.1.27 | EF0255 or EF0641 or MetaCyc_GHI1_630_MONOMER or MetaCyc_GHI1_235_MONOMER | -
(S)-Lactate:ferricytochrome-c 2-oxidoreductase | 2 H(+) + pyruvate + 2 ferrocytochrome c ⇌ (S)-lactate + 2 ferricytochrome c | intracellular | 1.1.2.3 | EF0255 or EF0641 | -
(S)-lactaldehyde:NAD+ oxidoreductase | H2O + (S)-lactaldehyde + NAD(+) ⇌ 2 H(+) + NADH(2-) + (S)-lactate | intracellular | 1.2.1.-, 1.2.1.21, 1.2.1.22 | - | -
enzyme N6-(dihydrolipoyl)lysine:NAD+ oxidoreductase | H(+) + NADH(2-) + Enzyme N6-(lipoyl)lysine ⇌ dihydrolipoylprotein + NAD(+) | intracellular | 1.8.1.4 | EF1356 or EF1661 or EF1658 or EF1659 or EF1660 or EF1353 or EF1354 or EF1355 | -
acetaldehyde:NAD+ oxidoreductase (CoA-acetylating) | H(+) + NADH(2-) + acetyl-CoA(4-) ⇌ CoA + acetaldehyde + NAD(+) | intracellular | 1.2.1.10 | EF0900 or MetaCyc_GHI1_234_MONOMER or MetaCyc_GHI1_1608_MONOMER | -
Acetaldehyde:NAD+ oxidoreductase | H2O + acetaldehyde + NAD(+) ⇌ 2 H(+) + NADH(2-) + acetate | intracellular | 1.17.1.4, 1.2.1.18, 1.2.1.19, 1.2.1.21, 1.2.1.22, 1.2.1.24, 1.2.1.28, 1.2.1.3, 1.2.1.31, 1.2.1.32, 1.2.1.36, 1.2.1.39, 1.2.1.41, 1.2.1.46, 1.2.1.47, 1.2.1.48, 1.2.1.5, 1.2.1.69, 1.2.1.8, 1.5.1.12 | MetaCyc_GHI1_234_MONOMER or MetaCyc_GHI1_1608_MONOMER | -
ATP:acetate phosphotransferase | acetyl phosphate(2-) + ADP ⇌ acetate + ATP | intracellular | 2.7.2.1, 2.7.2.15 | EF1983 or MetaCyc_GHI1_1944_MONOMER | -
Acetyl phosphate phosphohydrolase | H2O + acetyl phosphate(2-) ⇌ H(+) + acetate + phosphate | intracellular | 3.6.1.7 | EF2401 | -
diphosphate:acetate phosphotransferase | acetyl phosphate(2-) + phosphate ⇌ diphosphate(3-) + acetate | intracellular | 2.7.2.12 | EF1983 | -
Acetaldehyde:NADP+ oxidoreductase | H2O + NADP(+) + acetaldehyde ⇌ 2 H(+) + acetate + NADPH | intracellular | 1.2.1.3, 1.2.1.4, 1.2.1.5 | - | -
Acetate:CoA ligase (ADP-forming) | CoA + acetate + ATP ⇌ acetyl-CoA(4-) + ADP + phosphate | intracellular | 6.2.1.13 | - | -
Acetyl-CoA:formate C-acetyltransferase | CoA + pyruvate ⇌ acetyl-CoA(4-) + formate | intracellular | 1.97.1.4, 2.3.1.54 | EF1613 or EF1353 or EF1354 or EF1355 or EF1356 or EF1661 or MetaCyc_GHI1_1597_MONOMER | -
Acetyl-CoA:carbon-dioxide ligase (ADP-forming) | H(+) + malonyl-CoA(5-) + ADP + phosphate ⇌ acetyl-CoA(4-) + ATP + bicarbonate | intracellular | 6.4.1.2 | EF2875 or EF2876 or EF2877 or EF2879 | -
Pyruvate:carbon-dioxide ligase (ADP-forming) | pyruvate + ATP + bicarbonate ⇌ H(+) + oxaloacetate + ADP + phosphate | intracellular | 6.4.1.1 | EF2456 or EF3317 or MetaCyc_GHI1_2406_MONOMER | -
ATP:oxaloacetate carboxy-lyase (transphosphorylating;phosphoenolpyruvate-forming) | CO(2) + ADP + phosphoenolpyruvate ⇌ ATP + oxaloacetate | intracellular | 4.1.1.49 | - | -
(S)-malate:NAD+ oxidoreductase | H(+) + NADH(2-) + oxaloacetate ⇌ NAD(+) + (S)-malate | intracellular | 1.1.1.299, 1.1.1.37, 1.1.1.38 | MetaCyc_GHI1_630_MONOMER | -
(S)-malate hydro-lyase (fumarate-forming) | H2O + fumarate(2-) ⇌ (S)-malate | intracellular | 4.2.1.2 | - | -
(R)-Lactate:NAD+ oxidoreductase | H(+) + NADH(2-) + pyruvate ⇌ (R)-lactate + NAD(+) | intracellular | 1.1.1.28 | EF2295 or MetaCyc_GHI1_2251_MONOMER | -
(R)-S-Lactoylglutathione hydrolase | H(+) + (R)-lactate + glutathione ⇌ (R)-S-lactoylglutathionate(1-) + H2O | intracellular | 3.1.2.6 | - | -
(R)-S-Lactoylglutathione methylglyoxal-lyase (isomerizing) | methylglyoxal + glutathione ⇌ (R)-S-lactoylglutathionate(1-) | intracellular | 4.4.1.5 | EF1140 or MetaCyc_GHI1_1130_MONOMER | -
pyruvate:ferredoxin 2-oxidoreductase (CoA-acetylating) | H(+) + CO(2) + reduced ferredoxin + acetyl-CoA(4-) ⇌ CoA + oxidized ferredoxin + pyruvate | intracellular | 1.2.7.-, 1.2.7.1 | EF1353 or EF1354 or EF1355 or EF1356 or EF1613 or EF1661 or EF2158 or EF2559 or MetaCyc_GHI1_2118_MONOMER | -
ATP:pyruvate 2-O-phosphotransferase | pyruvate + ATP ⇌ H(+) + ADP + phosphoenolpyruvate | intracellular | 2.7.1.40 | EF1046 or EF1036 or MetaCyc_GHI1_1022_MONOMER | -
ATP:pyruvate,phosphate phosphotransferase | pyruvate + ATP + phosphate ⇌ H(+) + diphosphate(3-) + AMP + phosphoenolpyruvate | intracellular | 2.7.9.1 | EF1024 or MetaCyc_GHI1_1000_MONOMER | -
NTP:pyruvate O2-phosphotransferase | pyruvate + ribonucleoside triphosphate ⇌ ribonucleoside diphosphate + phosphoenolpyruvate | intracellular | 2.7.1.40 | EF1046 | -
ATP:pyruvate,water phosphotransferase | H2O + pyruvate + ATP ⇌ 2 H(+) + AMP + phosphoenolpyruvate + phosphate | intracellular | 2.7.9.2 | EF1046 | -
Succinate:ubiquinone oxidoreductase | succinate(2-) + Ubiquinone ⇌ Ubiquinol + fumarate(2-) | intracellular | 1.3.5.1 | EF2556 | -

Genes: EF1353, EF1354, EF1213, EF1355, EF1356, EF1661, MetaCyc_GHI1_1340_MONOMER, MetaCyc_GHI1_1341_MONOMER, EF0255, EF0641, MetaCyc_GHI1_630_MONOMER, MetaCyc_GHI1_235_MONOMER, EF1046, EF1036, MetaCyc_GHI1_1022_MONOMER, EF1658, EF1659, EF1660, EF2456, EF3317, MetaCyc_GHI1_2406_MONOMER, EF0900, MetaCyc_GHI1_234_MONOMER, MetaCyc_GHI1_1608_MONOMER, EF0949, MetaCyc_GHI1_926_MONOMER, EF1983, MetaCyc_GHI1_1944_MONOMER, EF1024, MetaCyc_GHI1_1000_MONOMER, EF1140, MetaCyc_GHI1_1130_MONOMER, EF2295, MetaCyc_GHI1_2251_MONOMER, MetaCyc_GHI1_3241_MONOMER, EF3316, EF1206, MetaCyc_GHI1_3240_MONOMER, MetaCyc_GHI1_1195_MONOMER, EF1613, MetaCyc_GHI1_1597_MONOMER, EF2875, EF2876, EF2877, EF2879, EF2401, EF2158, EF2559, MetaCyc_GHI1_2118_MONOMER, EF2556

Subsystem: Pyruvate metabolism